Glycine, serine and threonine metabolism in an organism or community that the file does not name
Subsystem of Skeletal Muscle ['T3(81360)'] (ACabbia/tissueModels-distance), a genome-scale metabolic model of an organism or community that the file does not name. It holds 6 reactions and 6 genes.
The model file names no subsystems; reactions are grouped by the subsystem or pathway that their identifiers have in BiGG, VMH, KEGG or MetaCyc, so a group may be only a fragment of its pathway.

1. glycine hydroxymethyltransferase, reversible, mitochondrial, EC 2.1.2.1
   L-serine + (6S)-5,6,7,8-tetrahydrofolate(2-) <-> glycine + H2O + (6R)-5,10-methylenetetrahydrofolate(2-)  (mitochondrion)
   Genes: HGNC:10850 or HGNC:10852

2. 5-aminolevulinate synthase, EC 2.3.1.37
   glycine + H+ + succinyl-CoA(5-) -> 5-aminolevulinic acid + CO2 + coenzyme A(4-)  (mitochondrion)
   Genes: HGNC:396 or HGNC:397 or HGNC:4188

3. glycine C-acetyltransferase, EC 2.3.1.29, 2.3.1.37
   acetyl-CoA(4-) + glycine <-> L-2-amino-3-oxobutanoic acid + coenzyme A(4-)  (mitochondrion)
   Genes: HGNC:4188

4. L-2-amino-3-oxobutanoate decarboxylation, mitochondrial  (spontaneous), EC 1.1.1.381
   L-2-amino-3-oxobutanoic acid + H+ -> ammonioacetone + CO2  (mitochondrion)

5. glycine oxidase, perixosomal, EC 1.4.3.19, 1.4.3.3
   glycine + H2O + dioxygen -> glyoxylate + hydrogen peroxide + ammonium  (peroxisome)

6. serine-pyruvate aminotransferase (irreversible), peroxisomal, EC 2.6.1.51
   pyruvate + L-serine -> L-alanine + 3-hydroxypyruvate  (peroxisome)
   Genes: HGNC:341